One subsystem of EMBL GEMs Corynebacterium casei LMG S 19264, a genome-scale metabolic model of Corynebacterium casei LMG S 19264: 12 reactions and 13 genes.
The model file names no subsystems; reactions are grouped by the subsystem or pathway that their identifiers have in BiGG, VMH, KEGG or MetaCyc, so a group may be only a fragment of its pathway.

reaction | equation | compartment | EC | gene rule | PMID
Oxoglutarate dehydrogenase (dihydrolipoamide S-succinyltransferase) | CoA + S Succinyldihydrolipoamide -> Succinyl-CoA + Dihydrolipoamide | cytosol | 2.3.1.61 | WP_025387381.1 | -
Succinyl-CoA synthetase (ADP-forming) | ATP + CoA + Succinate <-> ADP + Phosphate + Succinyl-CoA | cytosol | 6.2.1.5 | WP_025386813.1 and WP_025386814.1 | -
Fumarase | Fumarate + H2O <-> L-Malate | cytosol | 4.2.1.2 | WP_025387827.1 | -
Malate dehydrogenase | L-Malate + NAD+ <-> H+ + NADH + Oxaloacetate | cytosol | 1.1.1.37 | WP_006822351.1 or WP_025388002.1 | -
Citrate synthase | Acetyl-CoA + H2O + Oxaloacetate -> Citrate + CoA + H+ | cytosol | 2.3.3.3 | WP_025387142.1 or WP_025387926.1 | -
Aconitase | Citrate <-> Isocitrate | cytosol | 4.2.1.3 | WP_025387222.1 or WP_038574524.1 | -
Aconitase (half-reaction B, Isocitrate hydro-lyase) | Cis-Aconitate + H2O <-> Isocitrate | cytosol | 4.2.1.3 | WP_025387222.1 | -
Isocitrate dehydrogenase (NADP) | Isocitrate + NADP+ <-> 2-Oxoglutarate + CO2 + NADPH | cytosol | 1.1.1.42 | WP_006821426.1 | -
2 oxoglutarate decarboxylase | 2-Oxoglutarate + H+ -> CO2 + Succinic semialdehyde | cytosol | 4.1.1.71 | WP_038574584.1 | -
Aconitase (half-reaction A, Citrate hydro-lyase) | Citrate <-> Cis-Aconitate + H2O | cytosol | 4.2.1.3 | WP_025387222.1 | -
Malate dehydrogenase (ubiquinone 8 as acceptor) | L-Malate + Ubiquinone-8 -> Oxaloacetate + Ubiquinol-8 | cytosol | - | WP_006821728.1 | -
Malate dehydrogenase (menaquinone 8 as acceptor) | L-Malate + Menaquinone 8 -> Menaquinol 8 + Oxaloacetate | cytosol | - | WP_006821728.1 | -

Genes: WP_025387222.1, WP_038574524.1, WP_025387381.1, WP_025387142.1, WP_025387926.1, WP_025387827.1, WP_006821426.1, WP_006822351.1, WP_025388002.1, WP_006821728.1, WP_038574584.1, WP_025386813.1, WP_025386814.1

Subsystem: Citric Acid Cycle